749219.3 (emmamglass/PATHGENN): Reactions with no subsystem
Organism: Moraxella catarrhalis RH4
87 reactions and 78 genes.
The model names genes by KEGG entries, such as lje:BUE77_07800. These are probably homologs, not this organism's own genes.

- Riboflavin + NADH + 2 H+ <-> Reduced riboflavin + NAD in the cytosol. Reduced-Riboflavin:Nad+ Oxidoreductase (EC 1.5.1.30, 1.5.1.41), encoded by lje:BUE77_07800.
- FAD + NADH + H+ <-> FADH2 + NAD in the cytosol. Fadh2:Nad+ Oxidoreductase (EC 1.5.1.37), encoded by lje:BUE77_07800.
- Citrate <-> Isocitrate in the cytosol. Aconitate Hydratase, Glyoxysome (EC 4.2.1.3), encoded by hyf:DTO96_101282 or mct:MCR_0394.
- ATP + N-Acetyl-beta-D-glucosamine <-> ADP + 2-acetamido-2-deoxy-1-O-phosphonato-alpha-D-glucopyranose + H+ in the cytosol. ATP:N-acetyl-D-glucosamine 1-phosphotransferase (EC 2.7.1.162), encoded by mbas:ALGA_0544 or mct:MCR_1111 or same:SAMCFNEI73_Ch0038.
- Dihydrolipoamide + NAD <-> Lipoamide + NADH + H+ in the cytosol. Dihydrolipoamide Dehydrogenase (EC 1.8.1.4), encoded by mct:MCR_0073 or lte:JMUB4039_0651.
- H+ + 3-Methyl-2-oxobutanoate + Lipoamide -> S-(2-Methylpropionyl)-dihydrolipoamide + CO2 in the cytosol. 3-Methyl-2-Oxobutanoate:Lipoamide Oxidoreductase(Decarboxylating And Acceptor-2-Methylpropanoylating) (EC 1.2.4.4), encoded by vbs:EGM51_15505.
- 2-Oxo-3-methylvalerate + H+ + Lipoamide <-> S-(2-Methylbutanoyl)-dihydrolipoamide + CO2 in the cytosol. 2-oxoisovalerate dehydrogenase, putative / 3-methyl-2-oxobutanoate dehydrogenase, putative / branched-chain alpha-keto acid dehydrogenase E1 alpha subunit, putative (EC 1.2.4.4), encoded by vbs:EGM51_15505.
- Pyruvate + H+ + Lipoamide -> S-Acetyldihydrolipoamide + CO2 in the cytosol. PYRUVATEDECARB-RXN (EC 1.2.4.1), encoded by mct:MCR_0892.
- 2-Propyn-1-al + H2O + NAD <-> Propynoate + NADH + 2 H+ in the cytosol. 2-Propyn-1-al:NAD+ oxidoreductase (EC 1.2.1.3), encoded by sld:T261_0279.
- 3alpha,7alpha-Dihydroxy-5beta-cholestan-26-al + H2O + NAD <-> 3alpha,7alpha-Dihydroxy-5beta-cholestanate + NADH + 2 H+ in the cytosol. 3alpha,7alpha-Dihydroxy-5beta-cholestan-26-al:NAD+ oxidoreductase (EC 1.2.1.3), encoded by sld:T261_0279.
- NAD + 4-(Phosphonooxy)-threonine -> NADH + CO2 + 3-Amino-2-oxopropyl phosphate in the cytosol. 4-(phosphonooxy)threonine:NAD oxidoreductase (EC 1.1.1.262), encoded by mct:MCR_1033.
- ATP + D-Fructose <-> D-fructose-6-phosphate + ADP + H+ in the cytosol. Fructokinase (EC 2.7.1.1, 2.7.1.4), encoded by bme:BMEI1779.
- Adenylylselenate + ATP <-> 3'-Phosphoadenylylselenate + ADP + H+ in the cytosol. ATP:adenylylsulfate 3'-phosphotransferase (EC 2.7.1.25), encoded by rbs:RHODOSMS8_02759 or sno:Snov_3279 or nja:NSJP_1464 or rpe:RPE_1761.
- 2 GTP <-> cdiGMP + 2 PPi + 2 H+ in the cytosol. Pled (EC 2.7.7.65), encoded by gba:J421_2715 or rpod:E0E05_07375 or hyt:HXX25_05805 or dea:FPZ08_05850 or aak:AA2016_3863.
- Base Q + tRNA guanine <-> tRNA queuine + Guanine in the cytosol. tRNA-guanine:queuine tRNA-ribosyltransferase (EC 2.4.2.29), encoded by mct:MCR_1291 or psf:PSE_3210.
- Citrate <-> Oxaloacetate + Acetate in the cytosol. Citrate Oxaloacetate-Lyase (Forming Acetate From The Pro-S Carboxymethyl Group Of Citrate) (EC 4.1.3.6), encoded by mct:MCR_0407.
- H2S2O3 + O-Acetyl-L-serine + trdrd <-> L-Cysteine + Acetate + H+ + Sulfite + trdox in the cytosol. O3-Acetyl-L-serine acetate-lyase (adding hydrogen sulfide) (EC 2.5.1.47, 2.5.1.49), encoded by pfla:Pflav_073950 or mct:MCR_1839.
- H2S + 3 H2O + NADP <-> NADPH + 5 H+ + Sulfite in the cytosol. Hydrogen Sulfide Nadp Oxidoreductase, encoded by bmyc:DJ92_1849 or mct:MCR_1130.
- 0.5 L-Alanine + 0.25 L-Arginine + 0.5 L-Asparagine + 0.5 L-Aspartate + 0.05 L-Cysteine + 0.25 L-Glutamine + 0.5 L-Glutamate + 0.5 Glycine + 0.05 L-Histidine + 0.5 L-Isoleucine + 0.5 L-Leucine + 0.5 L-Lysine + 0.25 L-Methionine + 0.5 L-Phenylalanine + 0.25 L-Proline + 0.5 L-Serine + 0.5 L-Threonine + 0.05 L-Tryptophan + 0.25 L-Tyrosine + 0.5 L-Valine + H2O + 20 ATP -> Protein biosynthesis + 20 ADP + 20 Phosphate in the cytosol. Protein biosynthesis, no gene assigned.
- 0.4 Protein biosynthesis + 0.15 RNA transcription + 0.05 DNA replication + 0.05 Lipid + 0.2 Cofactor Pool + 20 H2O + 20 ATP -> Biomass + 20 ADP + 20 Phosphate in the cytosol. Biomass Reaction, no gene assigned.
- Plastoquinol-9 + 2 Oxidized plastocyanin <-> Plastoquinone A + 2 Reduced plastocyanin + 2 H+ in the cytosol. Plastoquinol:oxidized-plastocyanin oxidoreductase (EC 1.10.9.1), encoded by gem:GM21_2851.
- Plastoquinol-1 + 2 Oxidized plastocyanin <-> Plastoquinone-1 + 2 H+ + 2 Reduced plastocyanin in the cytosol. Plastoquinol:oxidized-plastocyanin oxidoreductase (EC 1.10.9.1), encoded by gem:GM21_2851.
- tRNA with a 3' cytidine + CTP <-> tRNA with a 3' CC + PPi + H+ in the cytosol. CTP:tRNA cytidylyltransferase (EC 2.7.7.72), encoded by mct:MCR_0454 or tpz:Tph_c09560.
- tRNA with a 3' CC + ATP <-> tRNA with a 3' CCA end + PPi + H+ in the cytosol. ATP:tRNA adenylyltransferase (EC 2.7.7.72), encoded by mct:MCR_0454 or tpz:Tph_c09560.
- Vitamin K + NADH + H+ <-> Reduced Vitamin K + NAD in the cytosol. NADH:(quinone-acceptor) oxidoreductase (EC 1.6.5.2), encoded by dat:HRM2_16600 or mct:MCR_1497.
- tRNA uridine + C15812 + ATP <-> tRNA containing s2U + C15811 + PPi + AMP in the cytosol. [enzyme]-S-sulfanylcysteine:tRNA-uridine sulfurtransferase(ATP-hydrolysing) (EC 2.8.1.4), encoded by rrd:RradSPS_1358 or fph:Fphi_1863 or mct:MCR_0596.
- N-Acetylmuramoyl-Ala + H2O <-> N-Acetyl-D-muramoate + L-Alanine in the cytosol. N-Acetylmuramoyl-Ala amidohydrolase (EC 3.5.1.28), encoded by vbr:A6E01_11895 or spdr:G6053_23675 or pth:PTH_2853 or ymo:HRD69_07740.
- NADH + H+ + Oxidized glutathione <-> NAD + 2 GSH in the cytosol. glutathione-disulfide reductase (EC 1.8.1.7), encoded by llm:llmg_2331 or mct:MCR_0260.
- Selenomethionine + H2O + ATP <-> Se-Adenosylselenomethionine + Phosphate + PPi + H+ in the cytosol. Atp:L-Selenomethione S-Adenosyltransferase (EC 2.5.1.6), encoded by mct:MCR_0654.
- UDP-glucose + H2O + NAD -> UDPglucuronate + NADH + 4 H+ in the cytosol. Udp Glucose Nad 6 Oxidoreductase, encoded by mct:MCR_1807.
- 2-Hydroxyethyl-ThPP + Pyruvate <-> (2S)-2-hydroxy-2-methyl-3-oxobutanoate + TPP in the cytosol. (S)-2-Acetolactate pyruvate-lyase (carboxylating) (EC 2.2.1.6), encoded by rub:GBA63_11955 or mct:MCR_1547 or mct:MCR_1548.
- 2-Oxobutyrate + 2-Hydroxyethyl-ThPP <-> 2-Aceto-2-hydroxybutanoate + TPP in the cytosol. (S)-2-Aceto-2-hydroxybutanoate pyruvate-lyase (carboxylating) (EC 2.2.1.6), encoded by rub:GBA63_11955 or mct:MCR_1547 or mct:MCR_1548.
- Pyruvate + 2-Hydroxyethyl-ThPP <-> TPP + ALCTT in the cytosol. 2-Acetolactate pyruvate-lyase (carboxylating) (EC 2.2.1.6), encoded by rub:GBA63_11955 or mct:MCR_1547 or mct:MCR_1548.
- Adenosine 3-5-bisphosphate + H2O -> Phosphate + AMP in the cytosol. 3'(2'),5'-BISPHOSPHATE-NUCLEOTIDASE-RXN (EC 3.1.3.7), encoded by dal:Dalk_2742 or mct:MCR_0309.
- Monocarboxylic acid amide + H2O <-> NH3 + Carboxylic acid in the cytosol. Monocarboxylic acid amide amidohydrolase (EC 3.5.1.4), encoded by vei:Veis_0353 or lagg:B0E33_10030.
- Se-Methylselenocysteine + (5-L-Glutamyl)-peptide <-> 5-L-Glutamyl-Se-methylselenocysteine + Peptide in the cytosol. (5-L-Glutamyl)-Peptide:Se-Methylselenocysteine 5-Glutamyltransferase (EC 2.3.2.2), encoded by ngk:NGK_0941 or nmd:NMBG2136_1006 or nmw:NMAA_0824.
- Leukotriene C4 + H2O <-> LTD4 + 2-Aminoglutaric acid in the cytosol. gamma-glutamyltranspeptidase family protein (EC 2.3.2.2), encoded by ngk:NGK_0941 or nmd:NMBG2136_1006 or nmw:NMAA_0824.
- 2-Aminoglutaric acid + H+ + L-3-Cyanoalanine -> gamma-Glutamyl-3-aminopropiononitrile + H2O + CO2 in the cytosol. Gamma Glutamyl Beta Aminopropiononitrile Amidohydrolase, encoded by ngk:NGK_0941 or nmd:NMBG2136_1006 or nmw:NMAA_0824.
- Cobalt-precorrin 6B + 2 S-Adenosyl-L-methionine <-> Cobalt-precorrin 8 + CO2 + 2 S-Adenosyl-homocysteine + H+ in the cytosol. precorrin-6Y C5,15-methyltransferase (decarboxylating) (EC 2.1.1.132), encoded by ceo:ETSB_0608.
- tRNA containing 5-aminomethyl-2-thiouridine + S-Adenosyl-L-methionine <-> tRNA containing 5-methylaminomethyl-2-thiouridylate + S-Adenosyl-homocysteine + H+ in the cytosol. S-adenosyl-L-methionine:tRNA 5-methylaminomethyl-2-thiouridinemethyltransferase (EC 2.1.1.61), encoded by mct:MCR_0874.
- H2O + 2 NAD + L-Histidinol <-> 2 NADH + 3 H+ + L-Histidine in the cytosol. Histidinol dehydrogenase (EC 1.1.1.23), encoded by mct:MCR_1746.
- dTDPglucose <-> dTDP-galactose in the cytosol. dTDPglucose 4-epimerase (EC 5.1.3.2), encoded by mct:MCR_1799.
- H+ + 5 PRPP + 3 Quinolinate -> 13 CO + 6 PPi + 3 Nicotinate ribonucleotide in the cytosol. Nicotinate Nucleotide Pyrophosphate Phosphoribosyltransferase Carboxylating, encoded by mct:MCR_0791.
- Acyl-[acyl-carrier protein] + NADP <-> trans-2,3-Dehydroacyl-[acyl-carrier protein] + NADPH + H+ in the cytosol. 1.3.1.10-RXN (EC 1.3.1.104, 1.3.1.39), encoded by mct:MCR_1078.
- Methanol + H2O2 -> Formaldehyde + 2 H2O in the cytosol. Methanol Hydrogen Peroxide Oxidoreductase (EC 1.11.1.21, 1.11.1.6, 1.11.1.7), encoded by mct:MCR_1464.
- Se-Adenosylselenohomocysteine + H2O <-> Selenohomocysteine + Adenosine in the cytosol. Se-Adenosylselenohomocysteine hydrolase (EC 3.3.1.1), encoded by mct:MCR_0687.
- Protein N6-(octanoyl)lysine + S-Adenosyl-L-methionine + 2 S <-> Protein N6-(lipoyl)lysine + L-Methionine + H+ + 5'-Deoxyadenosine in the cytosol. Protein N6 Octanoyl Lysine Sulfur Sulfurtransferase, encoded by mct:MCR_0323.
- tRNA containing cnm5s2U + H2O + O2 <-> tRNA containing 5-aminomethyl-2-thiouridine + H2O2 + Glyoxalate in the cytosol. tRNA containing 5-carboxymethylaminomethyl-2-thiouridine:oxygenoxidoreductase (EC 1.5.3.-), encoded by mct:MCR_0874.
- Glyoxalate + L-Asparagine <-> Glycine + 2-Oxosuccinamate in the cytosol. ASPAROXO-RXN (EC 2.6.1.-), no gene assigned.
- 4a-Hydroxytetrahydrobiopterin <-> Dihydrobiopterin + H2O in the cytosol. 4a-hydroxytetrahydrobiopterin hydro-lyase (EC 4.2.1.96), encoded by mct:MCR_1677.
- 2 H+ + 2 Reducedferredoxin <-> 2 Oxidizedferredoxin + H2 in the cytosol. (FeFe)-hydrogenase (EC 1.12.7.2, 1.12.99.-), encoded by atm:ANT_22050 or emi:Emin_1130.
- 10 H+ + 5 2-C-methyl-D-erythritol2-4-cyclodiphosphate + 2 Reducedferredoxin <-> 5 H2O + 5 1-Hydroxy-2-methyl-2-butenyl 4-diphosphate + 2 Oxidizedferredoxin in the cytosol. E 4 Hydroxy 3 Methylbut 2 En 1 Yl Diphosphate Oxidized Ferredoxin Oxidoreductase Hydrating, no gene assigned.
- 0.005 Nicotinamide + 0.005 Mn2+ + 0.005 Na+ + 0.005 Ca2+ + 0.005 K+ + 0.005 BIOT + 0.005 PAN + 0.005 Pyridoxol + 0.005 Folate + 0.005 ABEE + 0.005 Riboflavin + 0.005 Thiamin + 0.005 Co2+ + 0.005 Mg + 0.005 Fe2+ + 0.005 Cl- + 0.005 Acetyl-CoA + 0.0005 CoA + 0.0005 FAD + 0.005 NAD + 0.005 NADH + 0.005 NADP + 0.005 NADPH + 0.005 ATP + 0.005 ADP + 0.5 Phosphate + 0.005 PPi + 0.005 GTP + 0.005 GDP -> Cofactor Pool in the cytosol. Cofactor Pool, no gene assigned.
- 1,2-Diacyl-sn-glycerol ditetradecanoyl + UDP-glucose <-> Monoglucosyl-1,2 dimyristoylglycerol + UDP in the cytosol. myristoyl-UDP-glucosyltransferase (monoglucosyl), no gene assigned.
- 0.005 Phosphatidylglycerophosphate dihexadecanoyl + 0.005 Phosphatidylglycerol dioctadecanoyl + 0.005 Diglucosyl-1,2 dipalmitoylglycerol + 0.005 Diglucosyl-1,2 dimyristoylglycerol + 0.005 Monoglucosyl-1,2 dipalmitoylglycerol + 0.005 Phosphatidylglycerophosphate ditetradecanoyl + 0.005 Monoglucosyl-1,2 dimyristoylglycerol -> Lipid in the cytosol. Lipid composition, no gene assigned.
- UDP-glucose + Monoglucosyl-1,2 dimyristoylglycerol <-> UDP + Diglucosyl-1,2 dimyristoylglycerol in the cytosol. myristoyl-UDP-glucosyltransferase (diglucosyl), no gene assigned.
- 4 O2 + 2 L-Arginine + 4 H+ + 3 Reduced-flavodoxins <-> 4 H2O + 2 Citrulline + 2 NO + 3 Oxidized-flavodoxins in the cytosol. rxn40643_c (EC 1.14.14.47), no gene assigned.
- 1,2-Diacyl-sn-glycerol dihexadecanoyl + UDP-glucose <-> UDP + Monoglucosyl-1,2 dipalmitoylglycerol in the cytosol. palmitoyl-UDP-glucosyltransferase (monoglucosyl), no gene assigned.
- UDP-glucose + Monoglucosyl-1,2 dipalmitoylglycerol <-> UDP + Diglucosyl-1,2 dipalmitoylglycerol in the cytosol. palmitoyl-UDP-glucosyltransferase (diglucosyl), no gene assigned.
- CDP-1,2-ditetradecanoylglycerol + H2O <-> 1,2-ditetradecanoyl-sn-glycerol 3-phosphate + CMP + H+ in the cytosol. CDP-Diacylglycerol pyrophostatase (n-C14:0) (EC 3.6.1.26), no gene assigned.
- 1-tetradecanoyl-sn-glycerol 3-phosphate + H+ + Myristoyl-ACP <-> 1,2-ditetradecanoyl-sn-glycerol 3-phosphate + ACP in the cytosol. 1-tetradecanoyl-sn-glycerol 3-phosphate O-acyltransferase (n-C14:0) (EC 2.3.1.51), no gene assigned.
- Glycerol-3-phosphate + Myristoyl-ACP <-> 1-tetradecanoyl-sn-glycerol 3-phosphate + ACP in the cytosol. glycerol-3-phosphate acyltransferase (C14:0) (EC 2.3.1.15), no gene assigned.
- ATP + 1,2-Diacyl-sn-glycerol ditetradecanoyl <-> ADP + 1,2-ditetradecanoyl-sn-glycerol 3-phosphate in the cytosol. diacylglycerol kinase (n-C14:0) (EC 2.7.1.107), no gene assigned.
- ATP + 1,2-Diacyl-sn-glycerol dihexadecanoyl <-> ADP + 1,2-dihexadecanoyl-sn-glycerol 3-phosphate in the cytosol. diacylglycerol kinase (n-C16:0) (EC 2.7.1.107), no gene assigned.
- 1,2-dihexadecanoyl-sn-glycerol 3-phosphate + H2O <-> 2-hexadecanoyl-sn-glycerol 3-phosphate + H+ + Palmitate in the cytosol. Phospholipase A1 (phosphatidate, n-C16:0) (periplasm) (EC 3.1.1.32), no gene assigned.
- H2O + 2-hexadecanoyl-sn-glycerol 3-phosphate <-> 2 H+ + Glycerol-3-phosphate + Palmitate in the cytosol. Lysophospholipase L2 (2-acylglycerophosphotidate, n-C16:0) (EC 3.1.1.5), no gene assigned.
- CDP-1,2-ditetradecanoylglycerol + Glycerol-3-phosphate <-> Phosphatidylglycerophosphate ditetradecanoyl + CMP in the cytosol. Phosphatidylglycerol synthase (n-C14:0) (EC 2.7.8.5), no gene assigned.
- 2-octadecanoyl-sn-glycerol 3-phosphate + H2O <-> ocdca + 2 H+ + Glycerol-3-phosphate in the cytosol. Lysophospholipase L2 (2-acylglycerophosphotidate, n-C18:0) (EC 3.1.1.5), no gene assigned.
- CDP-1,2-dihexadecanoylglycerol + Glycerol-3-phosphate <-> CMP + Phosphatidylglycerophosphate dihexadecanoyl in the cytosol. Phosphatidylglycerol synthase (n-C16:0) (EC 2.7.8.5), no gene assigned.
- H2O + 1,2-dioctadecanoyl-sn-glycerol 3-phosphate <-> H+ + ocdca + 2-octadecanoyl-sn-glycerol 3-phosphate in the cytosol. Phospholipase A1 (phosphatidate, n-C18:0) (periplasm) (EC 3.1.1.32), no gene assigned.
- CDP-1,2-dihexadecanoylglycerol + H2O <-> CMP + H+ + 1,2-dihexadecanoyl-sn-glycerol 3-phosphate in the cytosol. CDP-Diacylglycerol pyrophostatase (n-C16:0) (EC 3.6.1.26), no gene assigned.
- 3 H2O + 3 NADPH + Selenide <-> 3 NADP + 10 H+ + Selenite in the cytosol. Hydrogen selenide:NADP+ oxidoreductase (EC 1.8.1.2), no gene assigned.
- 2 K+ [extracellular] + H2O [extracellular] + ATP [cytosol] + 3 Na+ [extracellular] <-> ADP [cytosol] + Phosphate [cytosol] + H+ [cytosol] + 2 K+ [cytosol] + 3 Na+ [cytosol]. Sodium Pump (EC 3.6.3.9, 7.2.2.l), no gene assigned.
- dGTP + Deoxycytidine <-> ADP + H+ + dCMP in the cytosol. Deoxycytidine kinase (EC 2.7.1.74), no gene assigned.
- ProtoporphyrinogenIX <-> 6 H+ + Protoporphyrin in the cytosol. protoporphyrinogen oxidase anaerobic, no gene assigned.
- 3 Fumarate + ProtoporphyrinogenIX <-> 3 Succinate + Protoporphyrin in the cytosol. protoporphyrinogen oxidase (anaerobic) (EC 1.3.3.4), no gene assigned.
- dATP + 0.5 dCTP + TTP + 0.5 dGTP + 4 ATP + H2O -> DNA replication + 4 ADP + 4 Phosphate + PPi in the cytosol. DNA replication, no gene assigned.
- 0.5 CTP + 0.5 UTP + 2 ATP + 0.5 GTP + H2O -> RNA transcription + 2 ADP + 2 Phosphate + PPi in the cytosol. RNA transcription, no gene assigned.
- 8 NADH + PPi + AMP + 9 Acetyl-CoA + 9 H+ + 8 FADH2 -> 8 H2O + ATP + 8 NAD + 9 CoA + 8 FAD + ocdca in the cytosol. Fatty acid oxidation (octadecanoate), no gene assigned.
- 7 NADH + PPi + AMP + 8 Acetyl-CoA + 8 H+ + 7 FADH2 -> 7 H2O + ATP + 7 NAD + 8 CoA + 7 FAD + Palmitate in the cytosol. Fatty acid oxidation (n-C16:0), no gene assigned.
- O2 + 4 Cytochrome c2+ + 4 H+ <-> 4 Cytochrome c3+ + 2 H2O in the cytosol. Cytochrome C Oxidase (EC 1.7.2.1, 1.9.3.1), encoded by pmeg:FNZ07_15310 or hhy:Halhy_4875.
- Nitrite + H2O + 2 Cytochrome c3+ <-> Nitrate + 3 H+ + 2 Cytochrome c2+ in the cytosol. Nitrite:(acceptor) oxidoreductase (EC 1.7.99.4), encoded by csz:CSSP291_07365 or mct:MCR_0749 or mct:MCR_0747 or sec:SCH_1578 or mct:MCR_0746 or vct:JV59_18560.
- 3 O2 + 12 H+ + 4 Cytochrome c2+ <-> 6 H2O + 4 Cytochrome c3+ in the cytosol. Ferrocytochrome C Oxygen Oxidoreductase, no gene assigned.
- Holo-[carboxylase] + ATP + H2CO3 <-> Carboxybiotin-carboxyl-carrier protein + ADP + Phosphate + H+ in the cytosol. biotin carboxylase (EC 6.3.4.14), encoded by mct:MCR_0840.
- Acetyl-CoA + Carboxybiotin-carboxyl-carrier protein <-> Malonyl-CoA + Holo-[carboxylase] in the cytosol. Acetyl-Coa Carboxylase (Biotin-Dependent) (EC 6.4.1.2), encoded by mct:MCR_1424 or mct:MCR_1612.
- cardiolipin tetraoctadecanoyl + H2O <-> 1,2-dioctadecanoyl-sn-glycerol 3-phosphate + Phosphatidylglycerol dioctadecanoyl in the cytosol. cardiolipin hydrolase (periplasm, n-C18:0), no gene assigned.
- 2 Phosphatidylglycerol dioctadecanoyl <-> Glycerol + cardiolipin tetraoctadecanoyl in the cytosol. cardiolipin synthase (periplasmic, n-C18:0), no gene assigned.

Genes: lje:BUE77_07800, pmeg:FNZ07_15310, hhy:Halhy_4875, hyf:DTO96_101282, mct:MCR_0394, mbas:ALGA_0544, mct:MCR_1111, same:SAMCFNEI73_Ch0038, mct:MCR_0073, lte:JMUB4039_0651, sld:T261_0279, mct:MCR_1033, bme:BMEI1779, rbs:RHODOSMS8_02759, sno:Snov_3279, nja:NSJP_1464, rpe:RPE_1761, gba:J421_2715, rpod:E0E05_07375, hyt:HXX25_05805, dea:FPZ08_05850, aak:AA2016_3863, mct:MCR_1291, psf:PSE_3210, csz:CSSP291_07365, mct:MCR_0749, mct:MCR_0747, sec:SCH_1578, mct:MCR_0746, vct:JV59_18560, mct:MCR_0407, gem:GM21_2851, mct:MCR_0454, tpz:Tph_c09560, dat:HRM2_16600, mct:MCR_1497, rrd:RradSPS_1358, fph:Fphi_1863, mct:MCR_0596, vbr:A6E01_11895, spdr:G6053_23675, pth:PTH_2853, ymo:HRD69_07740, bmyc:DJ92_1849, mct:MCR_1130, pfla:Pflav_073950, mct:MCR_1839, llm:llmg_2331, mct:MCR_0260, mct:MCR_0654, mct:MCR_1807, rub:GBA63_11955, mct:MCR_1547, mct:MCR_1548, dal:Dalk_2742, mct:MCR_0309, vei:Veis_0353, lagg:B0E33_10030, mct:MCR_0840, ngk:NGK_0941, nmd:NMBG2136_1006, nmw:NMAA_0824, mct:MCR_1424, mct:MCR_1612, ceo:ETSB_0608, mct:MCR_1746, mct:MCR_1799, mct:MCR_0791, vbs:EGM51_15505, mct:MCR_1078, mct:MCR_0892, mct:MCR_1464, mct:MCR_0687, mct:MCR_0323, mct:MCR_0874, mct:MCR_1677, atm:ANT_22050, emi:Emin_1130